Porphyrin and chlorophyll metabolism in Ehrlichia chaffeensis str. Osceola
Subsystem of 1249654.3 (emmamglass/PATHGENN), a genome-scale metabolic model of Ehrlichia chaffeensis str. Osceola. It holds 13 reactions and 12 genes.
The model file names no subsystems; reactions are grouped by the subsystem or pathway that their identifiers have in BiGG, VMH, KEGG or MetaCyc, so a group may be only a fragment of its pathway.
The model names genes by KEGG entries, such as ech:ECH_0395. These are probably homologs, not this organism's own genes.

1. FCLT (rxn30378_c), EC 4.99.1.1
   Protoporphyrin + Fe2+ ⇌ Heme + 2 H+  (cytosol)
   Genes: ech:ECH_0395

2. Heme O Biosynthesis (rxn38143_c), EC 2.5.1.-
   H2O + Heme + Farnesyldiphosphate ⇌ hemeO + PPi + H+  (cytosol)
   Genes: ech:ECH_1004

3. alpha-ribazole 5-phosphate phosphatase (rxn03150_c), EC 3.1.3.73
   alpha-Ribazole 5'-phosphate + H2O → alpha-Ribazole + Phosphate  (cytosol)
   Genes: kre:GWK63_00375

4. Ferroxidase, Iron Ii:Oxygen Oxidoreductase (rxn31826_c), EC 1.16.3.1
   O2 + 4 H+ + 4 Fe2+ ⇌ 4 fe3 + 2 H2O  (cytosol)
   Genes: echa:ECHHL_0261

5. Magnesium-protoporphyrin IX chelatase (rxn38539_c), EC 6.6.1.1
   Mg + H2O + ATP + Protoporphyrin ⇌ Mg-protoporphyrin IX + ADP + Phosphate + 3 H+  (cytosol)
   Genes: pfg:AB870_05610

6. Anaerobic Cobalt Chelatase (rxn37661_c), EC 4.99.1.3
   Co2+ + Sirohydrochlorin ⇌ Cobalt-precorrin 2 + 2 H+  (cytosol)
   Genes: kal:KALB_1452

7. (S)-4-Amino-5-oxopentanoate 4,5-aminomutase (rxn38136_c), EC 5.4.3.8
   L-Glutamate1-semialdehyde ⇌ 5-Aminolevulinate  (cytosol)
   Genes: snr:SNOUR_37845

8. 5-Aminolevulinate hydro-lyase(adding 5-aminolevulinate and (rxn28081_c), EC 4.2.1.24
   2 5-Aminolevulinate → Porphobilinogen + 2 H2O + H+  (cytosol)
   Genes: ech:ECH_0821

9. (4-[2-carboxyethyl]-3-[carboxymethyl]pyrrol-2-yl)methyltransferase (hydrolysing) (rxn30743_c), EC 2.5.1.61, 4.3.1.8
   H2O + 4 Porphobilinogen → 4 NH3 + Hydroxymethylbilane  (cytosol)
   Genes: ech:ECH_0701

10. Hydroxymethylbilane hydro-lyase(cyclizing) (rxn31104_c), EC 4.2.1.75
   Hydroxymethylbilane ⇌ UroporphyrinogenIII + H2O  (cytosol)
   Genes: ech:ECH_0480

11. Uroporphyrinogen Iii Decarboxylase (rxn27432_c), EC 4.1.1.37
   4 H+ + UroporphyrinogenIII → 4 CO2 + CoproporphyrinogenIII  (cytosol)
   Genes: echs:ECHOSC_0001

12. Coproporphyrinogen Iii Oxidase (rxn25989_c), EC 1.3.3.3
   CoproporphyrinogenIII + O2 + 2 H+ → ProtoporphyrinogenIX + 2 H2O + 2 CO2  (cytosol)
   Genes: ech:ECH_0591

13. RXN-10642 (rxn35415_c), EC 4.1.1.37
   UroporphyrinogenI + 4 H+ → CoproporphyrinogenI + 4 CO2  (cytosol)
   Genes: echs:ECHOSC_0001